Biotin metabolism in Escherichia coli P0304799 3
Subsystem of AGORA2 Escherichia coli P0304799 3, a genome-scale metabolic model of Escherichia coli P0304799 3, version 2.01. It holds 17 reactions and 9 genes.

- L-alanine + proton + Pimeloyl-CoA ⇌ 8-Amino-7-oxononanoate + Carbon dioxide + Coenzyme A in the cytosol. 8-amino-7-oxononanoate synthase (EC 2.3.1.47), no gene assigned.
- 8-Amino-7-oxononanoate + S-Adenosyl-L-methionine ⇌ S-Adenosyl-4-methylthio-2-oxobutanoate + 7,8-Diaminononanoate in the cytosol. adenosylmethionine-8-amino-7-oxononanoate transaminase (EC 2.6.1.62), encoded by 1125651.3.1310.peg.
- ATP + Carbon dioxide + 7,8-Diaminononanoate → ADP + Dethiobiotin + 3 proton + hydrogenphosphate in the cytosol. dethiobiotin synthase (EC 6.3.3.3), encoded by 1125651.3.1314.peg or 1125651.3.2252.peg.
- S-Adenosyl-L-methionine + Dethiobiotin + Sulfur → Biotin + 5-Deoxyadenosine + proton + L-methionine in the cytosol. Biotin synthase (EC 2.8.1.6), encoded by 1125651.3.1311.peg.
- d-biotin d-sulfoxide + proton + Nicotinamide adenine dinucleotide - reduced → Biotin + Water + Nicotinamide adenine dinucleotide in the cytosol. Biotin sulfoxide reductase (EC 1.-.-.-), encoded by ECP03047993_RS22975.
- d-biotin d-sulfoxide + proton + Nicotinamide adenine dinucleotide phosphate - reduced → Biotin + Water + Nicotinamide adenine dinucleotide phosphate in the cytosol. Biotin sulfoxide reductase (EC 1.-.-.-), encoded by ECP03047993_RS22975.
- Holocarboxylase (biotin covalent bound to Lys residue of apoC) + ATP + Bicarbonate → ADP + Carboxybiotin-carboxyl-carrier protein + proton + hydrogenphosphate in the cytosol. biotin-carboxyl-carrier-protein:carbon-dioxide ligase (ADP-forming), encoded by ECP03047993_RS21615 and unknown gene and ECP03047993_RS25530 and ECP03047993_RS21620.
- S-Adenosyl-L-methionine + Malonyl-CoA → S-Adenosyl-L-homocysteine + Malonyl-CoA methyl ester in the cytosol. Malonyl-CoA methyltransferase BioC (EC 2.1.1.197), no gene assigned.
- proton + Malonyl-[acyl-carrier protein] + Malonyl-CoA methyl ester → 3-ketoglutaryl-ACP methyl ester + Carbon dioxide + Coenzyme A in the cytosol. Malonyl-CoA condensation catalyzed by FabH, no gene assigned.
- 3-ketoglutaryl-ACP methyl ester + proton + Nicotinamide adenine dinucleotide phosphate - reduced → 3-hydroxyglutaryl-ACP methyl ester + Nicotinamide adenine dinucleotide phosphate in the cytosol. 3-ketoacyl-ACP-reductase (FabG), no gene assigned.
- 3-hydroxyglutaryl-ACP methyl ester → Enoylglutaryl-ACP methyl ester + Water in the cytosol. 3-hydroxyacyl-ACP-dehydratase (FabZ), no gene assigned.
- Enoylglutaryl-ACP methyl ester + proton + Nicotinamide adenine dinucleotide phosphate - reduced → Glutaryl-ACP methyl ester + Nicotinamide adenine dinucleotide phosphate in the cytosol. Enoyl-ACP-reductase (FabI), no gene assigned.
- Glutaryl-ACP methyl ester + proton + Malonyl-[acyl-carrier protein] → 3-ketopimeloyl-ACP methyl ester + acyl carrier protein + Carbon dioxide in the cytosol. Glutaryl-ACP condensation catalyzed by FabB or FabF, no gene assigned.
- 3-ketopimeloyl-ACP methyl ester + proton + Nicotinamide adenine dinucleotide phosphate - reduced → 3-hydroxypimeloyl-ACP methyl ester + Nicotinamide adenine dinucleotide phosphate in the cytosol. 3-ketoacyl-ACP-reductase (FabG), no gene assigned.
- 3-hydroxypimeloyl-ACP methyl ester → Enoylpimeloyl-ACP methyl ester + Water in the cytosol. 3-hydroxyacyl-ACP-dehydratase (FabZ), no gene assigned.
- Enoylpimeloyl-ACP methyl ester + proton + Nicotinamide adenine dinucleotide phosphate - reduced → Nicotinamide adenine dinucleotide phosphate + Pimeloyl-ACP methyl ester in the cytosol. Enoyl-ACP-reductase (FabI), no gene assigned.
- Water + Pimeloyl-ACP methyl ester → proton + methanol + Pimeloyl-ACP in the cytosol. Cleavage of ester from pimeloyl-ACP methyl ester (BioH) (EC 3.1.1.85), encoded by 1125651.3.4206_4.peg.

Genes: 1125651.3.1310.peg, ECP03047993_RS22975, ECP03047993_RS21615, ECP03047993_RS25530, ECP03047993_RS21620, 1125651.3.1311.peg, 1125651.3.1314.peg, 1125651.3.2252.peg, 1125651.3.4206_4.peg